# 2-Oxocarboxylic acid metabolism - Chlamydia trachomatis L1/1322/p2
KEGG pathway ctrp01210
Organism: Chlamydia trachomatis L1/1322/p2 (Prokaryotes > Bacteria > Chlamydiota > Chlamydia)
Projected from a reference pathway through KEGG orthologs, so not all of it need apply to this organism.
Class: Pathway map

2-Oxocarboxylic acids, also called 2-oxo acids and alpha-keto acids, are the most elementary set of metabolites that includes pyruvate (2-oxopropanoate), 2-oxobutanoate, oxaloacetate (2-oxosuccinate) and 2-oxoglutarate. This diagram illustrates the architecture of chain extension and modification reaction modules for 2-oxocarboxylic acids. The chain extension module RM001 is a tricarboxylic pathway where acetyl-CoA derived carbon is used to extend the chain length by one. The chain modification modules RM002 (including RM032) and RM033, together with a reductive amination step (RC00006 or RC00036), generate basic and branched-chain amino acids, respectively. The modification module RM030 is used in the biosynthesis of glucosinolates, a class of plant secondary metabolites, for conversion to oxime followed by addition of thio-glucose moiety. Furthermore, the chain extension from 2-oxoadipate to 2-oxosuberate is followed by coenzyme B biosynthesis in methonogenic archaea.

Reactions:
L-Aspartate => 4-Phospho-L-aspartate. ATP + L-Aspartate <=> ADP + 4-Phospho-L-aspartate (R00480, EC 2.7.2.4). Catalysed by aspartate kinase: L11322_00376.
4-Phospho-L-aspartate => L-Aspartate 4-semialdehyde. L-Aspartate 4-semialdehyde + Orthophosphate + NADP+ <=> 4-Phospho-L-aspartate + NADPH + H+ (R02291, EC 1.2.1.11). Catalysed by aspartate-semialdehyde dehydrogenase: L11322_00377.
Links 2-Oxoglutarate + L-Phenylalanine and L-Glutamate + Phenylpyruvate. L-Phenylalanine + 2-Oxoglutarate <=> Phenylpyruvate + L-Glutamate (R00694, EC 2.6.1.1). Catalysed by aspartate aminotransferase: L11322_00670.
Links 2-Oxoglutarate + L-Tyrosine and L-Glutamate + 3-(4-Hydroxyphenyl)pyruvate. L-Tyrosine + 2-Oxoglutarate <=> 3-(4-Hydroxyphenyl)pyruvate + L-Glutamate (R00734, EC 2.6.1.1). Catalysed by aspartate aminotransferase: L11322_00670.
2-Oxoglutarate => Succinyl-CoA. 2-Oxoglutarate + CoA + NAD+ <=> Succinyl-CoA + CO2 + NADH + H+ (R08549, EC 1.2.1.105). Catalysed by 2-oxoglutarate dehydrogenase E1 component: L11322_00056; dihydrolipoyl dehydrogenase: L11322_00585; 2-oxoglutarate dehydrogenase E2 component (dihydrolipoamide succinyltransferase): L11322_00057, L11322_00415.
2-Oxoadipate => Glutaryl-CoA. 2-Oxoadipate + CoA + NAD+ <=> Glutaryl-CoA + CO2 + NADH + H+ (R01933, EC 1.2.1.-). Catalysed by dihydrolipoyl dehydrogenase: L11322_00585; 2-oxoglutarate dehydrogenase E2 component (dihydrolipoamide succinyltransferase): L11322_00057, L11322_00415.
Pyruvate => Acetyl-CoA. Pyruvate + CoA + NAD+ <=> Acetyl-CoA + CO2 + NADH + H+ (R00209, EC 1.2.1.104). Catalysed by pyruvate dehydrogenase E1 component subunit alpha: L11322_00251; pyruvate dehydrogenase E1 component subunit beta: L11322_00252; dihydrolipoyl dehydrogenase: L11322_00585; pyruvate dehydrogenase E2 component (dihydrolipoyllysine-residue acetyltransferase): L11322_00253.
3-Methyl-2-oxobutanoic acid => 2-Methylpropanoyl-CoA. 3-Methyl-2-oxobutanoic acid + CoA + NAD+ <=> 2-Methylpropanoyl-CoA + CO2 + NADH + H+ (R01210, EC 1.2.1.25). Catalysed by dihydrolipoyl dehydrogenase: L11322_00585; 2-oxoisovalerate dehydrogenase E1 component: L11322_00352.
(S)-3-Methyl-2-oxopentanoic acid => (S)-2-Methylbutanoyl-CoA. (S)-3-Methyl-2-oxopentanoic acid + CoA + NAD+ <=> (S)-2-Methylbutanoyl-CoA + CO2 + NADH + H+ (R03171, EC 1.2.1.25). Catalysed by dihydrolipoyl dehydrogenase: L11322_00585; 2-oxoisovalerate dehydrogenase E1 component: L11322_00352.
Oxaloacetate <=> L-Aspartate. L-Aspartate + 2-Oxoglutarate <=> Oxaloacetate + L-Glutamate (R00355, EC 2.6.1.1). Catalysed by aspartate aminotransferase: L11322_00670.
4-Methyl-2-oxopentanoate => 3-Methylbutanoyl-CoA. 4-Methyl-2-oxopentanoate + CoA + NAD+ <=> 3-Methylbutanoyl-CoA + CO2 + NADH + H+ (R01651, EC 1.2.1.25). Catalysed by dihydrolipoyl dehydrogenase: L11322_00585; 2-oxoisovalerate dehydrogenase E1 component: L11322_00352.

Modules complete in this genome:
Citrate cycle, second carbon oxidation, 2-oxoglutarate => oxaloacetate (M00011)
Pyruvate oxidation, pyruvate => acetyl-CoA (M00307)
